Path2Models BMID000000141495: Benzoxazinoid biosynthesis
Organism: Bifidobacterium animalis subsp. lactis (strain BB-12)
1 reaction and 1 gene.
The model assigns no subsystems; reactions are grouped by the KEGG pathway of their KEGG reaction, so a group may be only a fragment of its pathway. Arrows are two-way because the pipeline did not curate directions.

1. (1S,2R)-1-C-(indol-3-yl)glycerol 3-phosphate D-glyceraldehyde-3-phosphate-lyase, EC 4.1.2.8, 4.2.1.20
   indole + D-glyceraldehyde 3-phosphate ⇌ (1S,2R)-1-C-(indol-3-yl)glycerol 3-phosphate(2-)  (intracellular)
   Genes: BIF_00031